One subsystem of Path2Models BMID000000140849, a genome-scale metabolic model of Alicyclobacillus acidocaldarius (strain Tc-4-1): 2 reactions and 1 gene.
The model assigns no subsystems; reactions are grouped by the KEGG pathway of their KEGG reaction, so a group may be only a fragment of its pathway. Arrows are two-way because the pipeline did not curate directions.

- H(+) + NADH(2-) + retinal ⇌ all-trans-retinol + NAD(+) in the intracellular. retinol:NAD+ oxidoreductase (EC 1.1.1.1, 1.1.1.105), encoded by TC41_2683.
- H(+) + retinal + NADPH ⇌ all-trans-retinol + NADP(+) in the intracellular. retinol: NADP+ oxidoreductase (EC 1.1.1.-, 1.1.1.105, 1.1.1.300), encoded by TC41_2683.

Subsystem: Retinol metabolism